376_genome (pavan-kumar-s/community_modelling): L-cysteine biosynthesis I
Organism: an organism or community that the file does not name
6 reactions and 5 genes.

- Acetyl-CoA + L-Serine => CoA + O-Acetyl-L-serine in the cytosol. acetyl-CoA:L-serine O-acetyltransferase (EC 2.3.1.30), encoded by NODE_1_601541_600735.
- O-Acetyl-L-serine + H2S => Acetate + L-Cysteine in the cytosol. O3-acetyl-L-serine:hydrogen-sulfide 2-amino-2-carboxyethyltransferase (EC 2.5.1.47), encoded by NODE_1_296510_295593 or NODE_5_9870_10787.
- O-Acetyl-L-serine + H2S2O3 <=> H+ + Acetate + S-sulfocysteine in the cytosol. O3-Acetyl-L-serine acetate-lyase (adding hydrogen sulfide) (EC 2.5.1.47), encoded by NODE_1_296510_295593 or NODE_5_9870_10787.
- O-Acetyl-L-serine + Selenide <=> H+ + Acetate + L-Selenocysteine in the cytosol. cysteine synthase (Selenide) (EC 2.5.1.47), encoded by NODE_1_296510_295593 or NODE_5_9870_10787.
- O-Acetyl-L-serine + Selenide => H+ + Acetate + Selenocysteine in the cytosol. O3-Acetyl-L-serine acetate-lyase (adding hydrogen sulfide) (EC 2.5.1.47), encoded by NODE_1_296510_295593 or NODE_5_9870_10787.
- O-Acetyl-L-serine + H2S2O3 + trdrd => H+ + Acetate + L-Cysteine + Sulfite + trdox in the cytosol. O3-acetyl-L-serine:thiosulfate 2-amino-2-carboxyethyltransferase (reducing, L-cysteine-forming) (EC 2.5.1.49), encoded by NODE_1_1517987_1516686 or NODE_1_296510_295593 or NODE_5_9870_10787 or NODE_7_21143_22435.